A KEGG organism pathway
Organism: Burkholderiales bacterium GJ-E10 (Prokaryotes > Bacteria > Betaproteobacteria > unclassified Burkholderiales)
Genes are placed on KEGG's reference pathway by orthology. The organism may not use every step.
Only part of this genome's gene assignments is listed here.

[Reaction sequence 1 (genes listed for only part of it)]
Step 1: Pyruvate => (R)-2-Methylmalate. Reaction R07399.
Step 2: (R)-2-Methylmalate <=> 2-Methylmaleate. (R)-2-Methylmalate <=> 2-Methylmaleate + H2O (R03896, EC 4.2.1.35). Catalysed by 3-isopropylmalate/(R)-2-methylmalate dehydratase large subunit: E1O_09330; 3-isopropylmalate/(R)-2-methylmalate dehydratase small subunit: E1O_09340.
Step 3: 2-Methylmaleate <=> D-erythro-3-Methylmalate. 2-Methylmaleate + H2O <=> D-erythro-3-Methylmalate (R03898, EC 4.2.1.35). Catalysed by 3-isopropylmalate/(R)-2-methylmalate dehydratase large subunit: E1O_09330; 3-isopropylmalate/(R)-2-methylmalate dehydratase small subunit: E1O_09340.
Step 4: D-erythro-3-Methylmalate <=> 2-Oxobutanoate. 2-Oxobutanoate + CO2 + NADH + H+ <=> D-erythro-3-Methylmalate + NAD+ (R00994, EC 1.1.1.85). Catalysed by 3-isopropylmalate dehydrogenase: E1O_09350.

[Further reactions]
Pyruvate => (S)-2-Acetolactate. (S)-2-Acetolactate + CO2 <=> 2 Pyruvate (R00226, EC 2.2.1.6). Catalysed by acetolactate synthase I/II/III large subunit: E1O_07130, E1O_24560; acetolactate synthase I/III small subunit: E1O_07140.
Itaconate <=> Itaconyl-CoA. ATP + Itaconate + CoA <=> ADP + Orthophosphate + Itaconyl-CoA (R02404, EC 6.2.1.5). Catalysed by succinyl-CoA synthetase alpha subunit: E1O_02670; succinyl-CoA synthetase beta subunit: E1O_02660.

Name of this pathway: C5-Branched dibasic acid metabolism - Burkholderiales bacterium GJ-E10
KEGG pathway bbag00660
Class: Metabolism > Carbohydrate metabolism
